Limonene and pinene degradation - Pseudomonas sp. ATCC 13867
KEGG pathway pdr00903
Organism: Pseudomonas sp. ATCC 13867 (Prokaryotes > Bacteria > other Gammaproteobacteria > Pseudomonas)
The steps and any description are KEGG's general ones. This genome's genes are matched to them by orthology.
Class: Metabolism > Metabolism of terpenoids and polyketides

[Reactions]
* (3S,6R)-6-Isopropenyl-3-methyl-2-oxo-oxepanone => (5R)-6-Hydroxy-5-isopropenyl-2-methylhexanoate. (3S,6R)-6-Isopropenyl-3-methyl-2-oxo-oxepanone + H2O <=> (5R)-6-Hydroxy-5-isopropenyl-2-methylhexanoate (R06391, EC 3.1.1.83). Catalysed by epsilon-lactone hydrolase: H681_10380.
* (4R,7R)-4-Isopropenyl-7-methyl-2-oxo-oxepanone => (3R)-6-Hydroxy-3-isopropenyl-heptanoate. (4R,7R)-4-Isopropenyl-7-methyl-2-oxo-oxepanone + H2O <=> (3R)-6-Hydroxy-3-isopropenyl-heptanoate (R06390, EC 3.1.1.83). Catalysed by epsilon-lactone hydrolase: H681_10380.
* Perillyl aldehyde => Perillic acid. Perillyl aldehyde + H2O + NAD+ <=> Perillic acid + NADH + H+ (R06366, EC 1.2.1.3). Catalysed by aldehyde dehydrogenase (NAD+): H681_21915, H681_24925.
* (3S,6S)-6-Isopropenyl-3-methyl-2-oxo-oxepanone => (5S)-6-Hydroxy-5-isopropenyl-2-methylhexanoate. (3S,6S)-6-Isopropenyl-3-methyl-2-oxo-oxepanone + H2O <=> (5S)-6-Hydroxy-5-isopropenyl-2-methylhexanoate (R06393, EC 3.1.1.83). Catalysed by epsilon-lactone hydrolase: H681_10380.
* (4S,7R)-4-Isopropenyl-7-methyl-2-oxo-oxepanone => (3S)-6-Hydroxy-3-isopropenyl-heptanoate. (4S,7R)-4-Isopropenyl-7-methyl-2-oxo-oxepanone + H2O <=> (3S)-6-Hydroxy-3-isopropenyl-heptanoate (R06392, EC 3.1.1.83). Catalysed by epsilon-lactone hydrolase: H681_10380.
